EMBL GEMs Anaerotignum lactatifermentans DSM 14214: Reactions with no subsystem
Organism: Anaerotignum lactatifermentans DSM 14214
10 reactions and 9 genes.

1. L-alanine dehydrogenase, EC 1.4.1.1
   H+ + NADH + Ammonium + Pyruvate -> L-Alanine + H2O + NAD+  (cytosol)
   Genes: WP_072854078.1

2. Biomass reaction
   0.000215957 10-Formyltetrahydrofolate + 0.497466 L-Alanine + 0.000215957 S-Adenosyl-L-methionine + 0.286451 L-Arginine + 0.233442 L-Asparagine + 0.233442 L-Aspartate + 52.4155 ATP + 0.00504062 Calcium + 0.00504062 Chloride + 0.000557809 CoA + 9.68419e-05 Co2+ + 0.129292 CTP + 0.000686609 Cu2+ + 0.0886878 L-Cysteine + 0.0253397 DATP + 0.0261638 DCTP + 0.0261638 DGTP + 0.0253397 DTTP + 0.000215957 FAD + 0.00650293 Fe2+ + 0.00756142 Fe3+ + 0.254849 L-Glutamine + 0.254849 L-Glutamate + 0.59329 Glycine + 0.208303 GTP + 47.0666 H2O + 0.0917461 L-Histidine + 0.281354 L-Isoleucine + 0.189029 Potassium + 0.436303 L-Leucine + 0.332324 L-Lysine + 0.148832 L-Methionine + 0.00840103 Magnesium + 0.000215957 5,10-Methylenetetrahydrofolate + 0.000669178 Mn2+ + 9.68419e-05 Menaquinol 8 + 0.00177318 NAD+ + 0.000432883 NADP+ + 0.179414 L-Phenylalanine + 0.214074 L-Proline + 0.000215957 Pyridoxal 5'-phosphate + 0.000215957 Riboflavin + 0.208977 L-Serine + 0.004201 Sulfate + 0.000215957 5,6,7,8-Tetrahydrofolate + 0.000215957 Thiamine diphosphate + 0.245675 L-Threonine + 0.0550478 L-Tryptophan + 0.133541 L-Tyrosine + 0.0968419 Undecaprenyl-diphospho-N-acetylmuramoyl-(N-acetylglucosamine)-L-ala-D-glu-meso-2,6-diaminopimeloyl-D-ala-D-ala + 0.139553 UTP + 0.409798 L-Valine + 0.000330231 Zinc -> 52.2462 ADP + 52.2462 H+ + 52.242 Phosphate + 0.749462 Diphosphate  (cytosol)

3. Alcohol dehydrogenase (propanol), EC 1.1.1.202
   NAD+ + 1-Propanol <-> H+ + NADH + Propanal  (cytosol)
   Genes: WP_072853994.1

4. Cysteine lyase (nadph)
   L-Cysteine + H+ + NADPH -> L-Alanine + Hydrogen sulfide + NADP+  (cytosol)
   Genes: WP_072851973.1

5. 3 hydroxyacyl CoA dehydratase  3 hydroxydodecanoyl CoA
   (S)-3-Hydroxydodecanoyl-CoA <-> H2O + Trans Dodec 2 enoyl CoA  (cytosol)
   Genes: WP_072849332.1

6. Acetohydroxy acid isomeroreductase, EC 1.1.1.86
   (S)-2-Acetolactate + H+ + NADPH -> (R)-2,3-Dihydroxy-3-methylbutanoate + NADP+  (cytosol)
   Genes: ilvC

7. Nicotinate phosphoribosyltransferase
   Nicotinate D-ribonucleotide + Diphosphate <-> H+ + Nicotinate + 5-Phospho-alpha-D-ribose 1-diphosphate  (cytosol)
   Genes: WP_072850309.1

8. Phosphoglycerate mutase, EC 5.4.2.12
   3-Phospho-D-glycerate <-> D-Glycerate 2-phosphate  (cytosol)
   Genes: WP_072852269.1

9. Ferredoxin : nadp reductase
   H+ + NADH + 2 NADP+ + Ferredoxin (reduced form 4:2) -> NAD+ + 2 NADPH + Ferredoxin (oxidized form 4:2)  (cytosol)
   Genes: gltA

10. Pyruvate synthase
   CoA + Pyruvate + Ferredoxin (oxidized form 4:2) <-> Acetyl-CoA + CO2 + H+ + Ferredoxin (reduced form 4:2)  (cytosol)
   Genes: nifJ

Genes: WP_072854078.1, WP_072853994.1, WP_072851973.1, WP_072849332.1, gltA, ilvC, WP_072850309.1, WP_072852269.1, nifJ